One subsystem of SR_LR_Cellulose (itsamit/BovineGut), a genome-scale metabolic model of an organism or community that the file does not name: 12 reactions and 2 genes.
The model file names no subsystems; reactions are grouped by the subsystem or pathway that their identifiers have in BiGG, VMH, KEGG or MetaCyc, so a group may be only a fragment of its pathway.

1. hydroxycinnamoyl CoA anthocyanidin 3 5 diglucoside 5 O glucoside 6 O hydroxycinnamoyltransferase, EC 2.3.1.153
   4-Coumaroyl-CoA + Pelargonin <=> Pelargonidin 3-O-beta-D-glucoside 5-O-(6-coumaroyl-beta-D-glucoside) + CoA  (c0sr)
   Genes: fig|6666666.1104745.peg.893

2. hydroxycinnamoyl CoA anthocyanidin 3 5 diglucoside 5 O glucoside 6 O hydroxycinnamoyltransferase, EC 2.3.1.153
   Caffeoyl-CoA + Cyanin <=> Cyanidin 3-glucoside 5-caffeoylglucoside + CoA  (c0sr)
   Genes: fig|6666666.1104745.peg.893

3. hydroxycinnamoyl CoA anthocyanidin 3 5 diglucoside 5 O glucoside 6 O hydroxycinnamoyltransferase, EC 2.3.1.153
   Delphin + Caffeoyl-CoA <=> Delphinidin 3-glucoside 5-caffoyl-glucoside + CoA  (c0sr)
   Genes: fig|6666666.1104745.peg.893

4. hydroxycinnamoyl CoA anthocyanidin 3 5 diglucoside 5 O glucoside 6 O hydroxycinnamoyltransferase, EC 2.3.1.153
   4-Coumaroyl-CoA + Delphin <=> Delphinidin 3-O-beta-D-glucoside 5-O-(6-coumaroyl-beta-D-glucoside) + CoA  (c0sr)
   Genes: fig|6666666.1104745.peg.893

5. hydroxycinnamoyl CoA anthocyanidin 3 5 diglucoside 5 O glucoside 6 O hydroxycinnamoyltransferase, EC 2.3.1.153
   Caffeoyl-CoA + Pelargonin <=> Pelargonidin 3-glucoside 5-caffeoylglucoside + CoA  (c0sr)
   Genes: fig|6666666.1104745.peg.893

6. hydroxycinnamoyl CoA anthocyanidin 3 5 diglucoside 5 O glucoside 6 O hydroxycinnamoyltransferase, EC 2.3.1.153
   4-Coumaroyl-CoA + Cyanin <=> Cyanidin 3-O-beta-D-glucoside 5-O-(6-coumaroyl-beta-D-glucoside) + CoA  (c0sr)
   Genes: fig|6666666.1104745.peg.893

7. hydroxycinnamoyl CoA anthocyanidin 3 5 diglucoside 5 O glucoside 6 O hydroxycinnamoyltransferase, EC 2.3.1.153
   4-Coumaroyl-CoA + Pelargonin <=> Pelargonidin 3-O-beta-D-glucoside 5-O-(6-coumaroyl-beta-D-glucoside) + CoA  (c0lr)
   Genes: fig|6666666.1104740.peg.2125

8. hydroxycinnamoyl CoA anthocyanidin 3 5 diglucoside 5 O glucoside 6 O hydroxycinnamoyltransferase, EC 2.3.1.153
   Caffeoyl-CoA + Cyanin <=> Cyanidin 3-glucoside 5-caffeoylglucoside + CoA  (c0lr)
   Genes: fig|6666666.1104740.peg.2125

9. hydroxycinnamoyl CoA anthocyanidin 3 5 diglucoside 5 O glucoside 6 O hydroxycinnamoyltransferase, EC 2.3.1.153
   Delphin + Caffeoyl-CoA <=> Delphinidin 3-glucoside 5-caffoyl-glucoside + CoA  (c0lr)
   Genes: fig|6666666.1104740.peg.2125

10. hydroxycinnamoyl CoA anthocyanidin 3 5 diglucoside 5 O glucoside 6 O hydroxycinnamoyltransferase, EC 2.3.1.153
   4-Coumaroyl-CoA + Delphin <=> Delphinidin 3-O-beta-D-glucoside 5-O-(6-coumaroyl-beta-D-glucoside) + CoA  (c0lr)
   Genes: fig|6666666.1104740.peg.2125

11. hydroxycinnamoyl CoA anthocyanidin 3 5 diglucoside 5 O glucoside 6 O hydroxycinnamoyltransferase, EC 2.3.1.153
   Caffeoyl-CoA + Pelargonin <=> Pelargonidin 3-glucoside 5-caffeoylglucoside + CoA  (c0lr)
   Genes: fig|6666666.1104740.peg.2125

12. hydroxycinnamoyl CoA anthocyanidin 3 5 diglucoside 5 O glucoside 6 O hydroxycinnamoyltransferase, EC 2.3.1.153
   4-Coumaroyl-CoA + Cyanin <=> Cyanidin 3-O-beta-D-glucoside 5-O-(6-coumaroyl-beta-D-glucoside) + CoA  (c0lr)
   Genes: fig|6666666.1104740.peg.2125

Genes: fig|6666666.1104745.peg.893, fig|6666666.1104740.peg.2125

Subsystem: Anthocyanin biosynthesis